Glycine, serine and threonine metabolism in Nocardia farcinica IFM 10152
Subsystem of Nocardia farcinica IFM 10152 (ModelSEED/ProjectNotebooks), a genome-scale metabolic model of Nocardia farcinica IFM 10152. It holds 21 reactions and 30 genes.
The model file names no subsystems; reactions are grouped by the subsystem or pathway that their identifiers have in BiGG, VMH, KEGG or MetaCyc, so a group may be only a fragment of its pathway.

1. 3-Phosphoserine:2-oxoglutarate aminotransferase (rxn02914), EC 2.6.1.52
   phosphoserine + 2-Oxoglutarate <=> 3-Phosphonooxypyruvate + L-Glutamate  (cytosol)
   Genes: peg_706

2. 3-Phospho-D-glycerate:NAD+ 2-oxidoreductase (rxn01101), EC 1.1.1.95
   3-Phosphoglycerate + NAD <=> H+ + 3-Phosphonooxypyruvate + NADH  (cytosol)
   Genes: peg_4070

3. ATP:L-aspartate 4-phosphotransferase (rxn00337), EC 2.7.2.4
   H+ + L-Aspartate + ATP <=> ADP + 4-Phospho-L-aspartate  (cytosol)
   Genes: peg_389

4. L-Aspartate-4-semialdehyde:NADP+ oxidoreductase (phosphorylating) (rxn01643), EC 1.2.1.11
   NADPH + 4-Phospho-L-aspartate => Phosphate + L-Aspartate4-semialdehyde + NADP  (cytosol)
   Genes: peg_390

5. L-Homoserine:NAD+ oxidoreductase (rxn01301), EC 1.1.1.3
   NAD + L-Homoserine <=> H+ + L-Aspartate4-semialdehyde + NADH  (cytosol)
   Genes: peg_1084

6. L-Homoserine:NADP+ oxidoreductase (rxn01302), EC 1.1.1.3
   NADP + L-Homoserine <=> NADPH + H+ + L-Aspartate4-semialdehyde  (cytosol)
   Genes: peg_1084

7. Aminoacetone:oxygen oxidoreductase(deaminating)(flavin-containing) (rxn01833), EC 1.4.3.21, 1.4.3.4
   O2 + Aminoacetone + H2O => NH3 + H2O2 + 2-Oxopropanal  (cytosol)
   Genes: peg_2738

8. L-O-Phosphoserine phosphohydrolase (rxn00420), EC 3.1.3.3
   phosphoserine + H2O => Phosphate + H+ + L-Serine  (cytosol)
   Genes: peg_3146 or peg_4136 or peg_674 or peg_4971 or peg_424

9. 5,10-Methylenetetrahydrofolate:glycine hydroxymethyltransferase (rxn00692), EC 2.1.2.1
   Glycine + 5-10-Methylenetetrahydrofolate + H2O <=> L-Serine + Tetrahydrofolate  (cytosol)
   Genes: peg_4627

10. L-Serine hydro-lyase (adding indoleglycerol-phosphate) (rxn01964), EC 4.2.1.20
   L-Serine + Indoleglycerol phosphate <=> Glyceraldehyde3-phosphate + H2O + L-Tryptophan  (cytosol)
   Genes: peg_1868 and peg_1867

11. S-aminomethyldihydrolipoylprotein:(6S)-tetrahydrofolate (rxn06600), EC 2.1.2.10
   S-Aminomethyldihydrolipoylprotein + Tetrahydrofolate => Dihydrolipolprotein + NH3 + 5-10-Methylenetetrahydrofolate  (cytosol)
   Genes: peg_1712 and peg_2448

12. dihydrolipoylprotein:NAD+ oxidoreductase (rxn06493), EC 1.8.1.4
   Dihydrolipolprotein + NAD <=> H+ + Lipoylprotein + NADH  (cytosol)
   Genes: peg_4821 or peg_1004 or peg_2453 or peg_2448 or peg_5061

13. glycine:lipoylprotein oxidoreductase (decarboxylating and (rxn06377), EC 1.4.4.2
   Glycine + H+ + Lipoylprotein => CO2 + S-Aminomethyldihydrolipoylprotein  (cytosol)
   Genes: peg_2453

14. ATP:L-homoserine O-phosphotransferase (rxn01300), EC 2.7.1.39
   ATP + L-Homoserine <=> ADP + O-Phospho-L-homoserine  (cytosol)
   Genes: peg_1086

15. O-Phospho-L-homoserine phospho-lyase (adding water) (rxn01069), EC 4.2.3.1, 4.2.99.2
   O-Phospho-L-homoserine + H2O => Phosphate + H+ + L-Threonine  (cytosol)
   Genes: peg_1085

16. L-threonine ammonia-lyase (rxn00737), EC 4.3.1.19
   L-Threonine => NH3 + 2-Oxobutyrate  (cytosol)
   Genes: peg_1818 or peg_1334

17. L-Threonine acetaldehyde-lyase (rxn00541), EC 4.1.2.5
   L-Threonine <=> Glycine + Acetaldehyde  (cytosol)
   Genes: peg_1934

18. Succinyl-CoA:glycine C-succinyl-transferase(decarboxylating) (rxn00274), EC 2.3.1.29
   Glycine + Acetyl-CoA <=> CoA + L-2-Amino-acetoacetate  (cytosol)
   Genes: peg_4166

19. L-Threonine:NAD+ oxidoreductase (rxn01068), EC 1.1.1.103
   NAD + L-Threonine <=> H+ + L-2-Amino-acetoacetate + NADH  (cytosol)
   Genes: peg_3445

20. Aminoacetic acid:oxygen oxidoreductase (deaminating) (rxn00269), EC 1.4.3.19, 1.4.3.2, 1.4.3.3
   Glycine + O2 + H2O => Glyoxalate + NH3 + H2O2  (cytosol)
   Genes: peg_5136

21. ATP:(R)-glycerate 3-phosphotransferase (rxn01102), EC 2.7.1.31
   ATP + Glycerate <=> ADP + 3-Phosphoglycerate  (cytosol)
   Genes: peg_5294 or peg_2711

Genes: peg_4821, peg_1004, peg_2453, peg_2448, peg_5061, peg_706, peg_1818, peg_1334, peg_390, peg_1934, peg_389, peg_2738, peg_1085, peg_3445, peg_3146, peg_4136, peg_674, peg_4971, peg_424, peg_4627, peg_1086, peg_1084, peg_1868, peg_1867, peg_4166, peg_5136, peg_5294, peg_2711, peg_4070, peg_1712